Model Exported from COBRA Toolbox (pwendering/COMMIT): genome-scale metabolic model of an organism or community that the file does not name
File Soil748.xml in the GitHub repository pwendering/COMMIT.

The model has 2003 reactions, 1173 metabolites and 962 genes. Metabolites by compartment: cytosol 1002, extracellular space 171.
The model file names no subsystems; reactions are grouped by the subsystem or pathway that their identifiers have in BiGG, VMH, KEGG or MetaCyc, so a group may be only a fragment of its pathway.

Subsystems (reactions, genes):
- Reactions with no subsystem: 1652, 795
- Transport: 274, 189
- Exchange and demand reactions: 73, 0
- Pyruvate metabolism: 1, 1
- coenzyme B/coenzyme M regeneration V (formate-dependent): 1, 1
- Butanoate metabolism: 1, 1
- ectoine degradation: 1, 2

Biomass reaction BIOMASS_Reaction: 0.00650293 Fe2+ + 0.214074 L-Proline + 0.000557809 Coenzyme A + 0.139553 UTP + 0.00504062 Calcium + 0.0917461 L-Histidine + 0.436303 L-Leucine + 0.245675 L-Threonine + 0.233442 L-Asparagine + 0.000330231 Zinc + 0.000215957 S-Adenosyl-L-methionine + 0.000215957 Pyridoxal 5'-phosphate + 0.000215957 5,10-Methylenetetrahydrofolate + 0.00756142 Fe3+ + 0.409798 L-Valine + 47.0666 H2O + 9.68419e-05 Menaquinol 8 + 0.000669178 Mn2+ + 0.281354 L-Isoleucine + 0.000215957 10-Formyltetrahydrofolate + 0.000215957 Thiamine diphosphate + 0.000215957 Riboflavin + 0.0253397 DATP + 0.59329 Glycine + 52.4155 ATP + 0.497466 L-Alanine + 0.000215957 Flavin adenine dinucleotide oxidized + 0.0261638 DGTP + 0.0261638 DCTP + 0.254849 L-Glutamine + 0.0253397 DTTP + 0.233442 L-Aspartate + 0.00504062 Chloride + 0.000432883 Nicotinamide adenine dinucleotide phosphate + 0.208303 GTP + 0.208977 L-Serine + 0.0886878 L-Cysteine + 0.004201 Sulfate + 0.148832 L-Methionine + 0.129292 CTP + 0.000686609 Cu2+ + 0.00840103 Magnesium + 0.286451 L-Arginine + 0.133541 L-Tyrosine + 0.332324 L-Lysine + 0.000215957 5,6,7,8-Tetrahydrofolate + 0.00177318 Nicotinamide adenine dinucleotide + 0.254849 L-Glutamate + 9.68419e-05 Co2+ + 0.0550478 L-Tryptophan + 0.189029 Potassium + 0.179414 L-Phenylalanine + 0.0968419 Undecaprenyl-diphospho-N-acetylmuramoyl-(N-acetylglucosamine)-L-ala-D-glu-meso-2,6-diaminopimeloyl-D-ala-D-ala => 52.2462 H+ + 0.749462 Diphosphate + 52.2462 ADP + 52.242 Phosphate + Biomass